One subsystem of AGORA2 Escherichia coli 88 1042, a genome-scale metabolic model of Escherichia coli 88 1042, version 2.01: 15 reactions and 22 genes.

1. 4-amino-5-hydroxymethyl-2-methylpyrimidine synthetase
   5-amino-1-(5-phospho-D-ribosyl)imidazole + Water → 4-Amino-5-hydroxymethyl-2-methylpyrimidine + glycolaldehyde + 0.5 O2 + hydrogenphosphate  (cytosol)
   Genes: EC881042_RS01530

2. hydroxymethylpyrimidine kinase (ATP), EC 2.7.1.49
   4-Amino-5-hydroxymethyl-2-methylpyrimidine + ATP → 4-Amino-2-methyl-5-phosphomethylpyrimidine + ADP + proton  (cytosol)
   Genes: EC881042_RS11240

3. phosphomethylpyrimidine kinase, EC 2.7.4.7
   4-Amino-2-methyl-5-phosphomethylpyrimidine + ATP → 2-Methyl-4-amino-5-hydroxymethylpyrimidine diphosphate + ADP  (cytosol)
   Genes: 1005398.3.2809_18.peg

4. thiamine-phosphate diphosphorylase, EC 2.5.1.3
   2-Methyl-4-amino-5-hydroxymethylpyrimidine diphosphate + 4-Methyl-5-(2-phosphoethyl)-thiazole + proton → Diphosphate + Thiamin monophosphate  (cytosol)
   Genes: EC881042_RS01535

5. Thiamin Phosphatase, EC 3.1.3.1, 3.1.3.100, 3.1.3.2
   Water + Thiamin monophosphate → hydrogenphosphate + Thiamin  (cytosol)
   Genes: WP_001302045.1

6. thiamine kinase, EC 2.7.1.89
   ATP + Thiamin → ADP + proton + Thiamin monophosphate  (cytosol)
   Genes: EC881042_RS17335 or WP_001116570.1

7. thiamine-phosphate kinase, EC 2.7.4.16
   ATP + Thiamin monophosphate → ADP + Thiamine diphosphate  (cytosol)
   Genes: EC881042_RS21830 or WP_000742111.1

8. Thiamine-phosphate diphosphorylase
   2-Methyl-4-amino-5-hydroxymethylpyrimidine diphosphate + 4-Methyl-5-[2-(phosphonooxy)ethyl]-1,3-thiazole-2-carboxylate + 2 proton ⇌ Carbon dioxide + Diphosphate + Thiamin monophosphate  (cytosol)
   Genes: 1005398.3.4911_5.peg

9. thiaminase, EC 3.5.99.2
   Water + Thiamin → 4-Amino-5-hydroxymethyl-2-methylpyrimidine + 4-Methyl-5-(2-hydroxyethyl)-thiazole + proton  (cytosol)
   Genes: EC881042_RS20580 or WP_001237072.1

10. hydroxyethylthiazole kinase, EC 2.7.1.50
   4-Methyl-5-(2-hydroxyethyl)-thiazole + ATP → 4-Methyl-5-(2-phosphoethyl)-thiazole + ADP + proton  (cytosol)
   Genes: EC881042_RS11235 or WP_001195634.1

11. 4-amino-2-methyl-5-phosphomethylpyrimidine synthetase
   5-amino-1-(5-phospho-D-ribosyl)imidazole + Water + Nicotinamide adenine dinucleotide → 4-Amino-2-methyl-5-phosphomethylpyrimidine + 2 Formate + 3 proton + Nicotinamide adenine dinucleotide - reduced  (cytosol)

12. 4-amino-2-methyl-5-phosphomethylpyrimidine synthetase
   5-amino-1-(5-phospho-D-ribosyl)imidazole + S-Adenosyl-L-methionine → 4-Amino-2-methyl-5-phosphomethylpyrimidine + carbon monoxide + 5-Deoxyadenosine + Formate + 2 proton + L-methionine  (cytosol)
   Genes: 1005398.3.4912_16.peg

13. tRNA uracil 4-sulfurtransferase
   Adenylyl-[ThiS protein] + S-sulfanylcysteine-[IscS protein] + Nicotinamide adenine dinucleotide phosphate - reduced ⇌ AMP + HS-[IscS protein] + Nicotinamide adenine dinucleotide phosphate + Thiocarboxy-[ThiS protein]  (cytosol)
   Genes: 1005398.3.618_15.peg

14. Thiazole synthase
   1-deoxy-D-xylulose 5-phosphate + Iminoglycine + Thiocarboxy-[ThiS protein] ⇌ 2-[(2R,5Z)-2-Carboxy-4-methylthiazol-5(2H)-ylidene]ethyl phosphate + 2 Water + proton + [ThiS protein]  (cytosol)
   Genes: 1005398.3.4908.peg

15. thiazole phosphate synthesis
   ATP + L-cysteine + 1-deoxy-D-xylulose 5-phosphate + L-tyrosine → 4-Hydroxy-benzyl alcohol + 4-Methyl-5-(2-phosphoethyl)-thiazole + L-alanine + AMP + Carbon dioxide + Water + proton + Diphosphate  (cytosol)
   Genes: EC881042_RS01550 and (WP_001166238.1 or EC881042_RS01545) and EC881042_RS01540 and unknown gene and WP_000144581.1 and unknown gene

Subsystem: Thiamine metabolism